One subsystem of 1719.86 (emmamglass/PATHGENN), a genome-scale metabolic model of Corynebacterium pseudotuberculosis: 14 reactions and 15 genes.
The model file names no subsystems; reactions are grouped by the subsystem or pathway that their identifiers have in BiGG, VMH, KEGG or MetaCyc, so a group may be only a fragment of its pathway.
Identifiers like cpse:CPTA_01094 are KEGG genes, often of other species, which seem to stand in for this genome's matching genes.

- H2O + NAD → AMP + 2 H+ + Nicotinamide ribonucleotide in the cytosol. NAD diphosphatase (EC 3.6.1.22, 3.6.1.9), encoded by cpse:CPTA_01094 or mpa:MAP_3299c.
- Nicotinamide ribonucleotide + ATP ⇌ NAD + PPi in the cytosol. Atp:Nicotinamide-Nucleotide Adenylyltransferase, Nucleus (EC 2.7.7.1, 2.7.7.18), encoded by mul:MUL_3692 or cpl:Cp3995_1618.
- H2O + Nicotinamide ribonucleotide ⇌ N-Ribosylnicotinamide + Phosphate in the cytosol. Nicotinamide ribonucleotide phosphohydrolase (EC 3.1.3.5), encoded by ibu:IB211_02953c or bln:Blon_2163.
- H2O + N-Ribosylnicotinamide → Nicotinamide + beta-D-Ribofuranose + H+ in the cytosol. N-ribosylnicotinamide ribohydrolase (EC 3.2.2.-, 3.2.2.1), encoded by cpl:Cp3995_1823 or cpl:Cp3995_1304.
- Phosphate + N-Ribosylnicotinamide ⇌ H+ + Nicotinamide + Ribose 1-phosphate in the cytosol. N-Ribosylnicotinamide:orthophosphate ribosyltransferase (EC 2.4.2.1), encoded by cpl:Cp3995_0162.
- H2O + Nicotinamide ⇌ NH3 + Niacin in the cytosol. Nicotinamidase (EC 3.5.1.19, 3.5.1.4), encoded by cpg:CP316_08375.
- PPi + Nicotinate ribonucleotide ⇌ PRPP + Niacin in the cytosol. Nicotinate Phosphoribosyltransferase (EC 2.4.2.11), encoded by aaxa:NCTC10138_01451 or cpl:Cp3995_1705.
- Nicotinate D-ribonucleoside + Phosphate ⇌ H+ + Niacin + Ribose 1-phosphate in the cytosol. Nicotinate D-ribonucleoside:orthophosphate ribosyltransferase (EC 2.4.2.1), encoded by cpl:Cp3995_0162.
- H2O + Nicotinamide ribonucleotide ⇌ NH3 + Nicotinate ribonucleotide in the cytosol. Nicotinamide-D-ribonucleotide amidohydrolase (EC 3.5.1.42), encoded by cpse:CPTA_01836.
- ATP + Nicotinate ribonucleotide → Deamido-NAD + PPi in the cytosol. Atp:Nicotinamide-Nucleotide Adenylyltransferase, Nucleus (EC 2.7.7.1, 2.7.7.18), encoded by mul:MUL_3692 or cpl:Cp3995_1618.
- H2O + Deamido-NAD ⇌ AMP + 2 H+ + Nicotinate ribonucleotide in the cytosol. Deamino-NAD+ nucleotidohydrolase (EC 3.6.1.22, 3.6.1.9), encoded by cpse:CPTA_01094 or mpa:MAP_3299c.
- H2O + Nicotinate ribonucleotide → Nicotinate D-ribonucleoside + Phosphate in the cytosol. Nicotinate D-ribonucleotide phosphohydrolase (EC 3.1.3.5), encoded by ibu:IB211_02953c or bln:Blon_2163.
- ATP + NH3 + Deamido-NAD → NAD + PPi + AMP + 2 H+ in the cytosol. Nad(+) Synthetase (EC 6.3.1.5, 6.3.5.1), encoded by cpl:Cp3995_1721.
- ATP + NAD ⇌ NADP + ADP + H+ in the cytosol. Rxnbwi-19.X (EC 2.7.1.23), encoded by cpl:Cp3995_0982.

Subsystem: Nicotinate and nicotinamide metabolism